Thiamine metabolism in Lactobacillus rhamnosus LRHMDP2
Subsystem of AGORA2 Lactobacillus rhamnosus LRHMDP2, a genome-scale metabolic model of Lactobacillus rhamnosus LRHMDP2, version 2.01. It holds 12 reactions and 20 genes.
Reactions are grouped by the subsystem they have in other AGORA2 strains.

reaction | equation | compartment | EC | gene rule | PMID
THII: tRNA uracil 4-sulfurtransferase | Adenylyl-[ThiS protein] + S-sulfanylcysteine-[IscS protein] + NADPH ⇌ AMP + HS-[IscS protein] + NADP+ + Thiocarboxy-[ThiS protein] | cytoplasm | - | 1203258.5.1149_21.peg | -
THMTP: Thiamine-Triphosphatase | H2O + thiamine(1+) triphosphate(4-) → H+ + phosphate + Thiamine diphosphate | cytoplasm | 3.6.1.28 | hisE | -
THZPSN: thiazole phosphate synthesis | ATP + L-cysteine + 1-deoxy-D-xylulose 5-phosphate + L-tyrosine → 4-Hydroxy-benzyl alcohol + 4-Methyl-5-(2-phosphoethyl)-thiazole + L-alanine + AMP + CO2 + H2O + H+ + Diphosphate | cytoplasm | - | unknown genes and LRHMDP2_RS10485 and unknown genes and (EL173_RS06810 or LRHMDP2_RS08120) | -
TMPPP: thiamine-phosphate diphosphorylase | 2-Methyl-4-amino-5-hydroxymethylpyrimidine diphosphate + 4-Methyl-5-(2-phosphoethyl)-thiazole + H+ → Diphosphate + Thiamin monophosphate | cytoplasm | 2.5.1.3 | LRHMDP2_RS12835 | -
TMPK: thiamine-phosphate kinase | ATP + Thiamin monophosphate → ADP + Thiamine diphosphate | cytoplasm | 2.7.4.16 | LRHMDP2_RS06085 or WP_005716094.1 | -
TMPPP_1: Thiamine-phosphate diphosphorylase | 2-Methyl-4-amino-5-hydroxymethylpyrimidine diphosphate + 4-Methyl-5-[2-(phosphonooxy)ethyl]-1,3-thiazole-2-carboxylate + 2 H+ ⇌ CO2 + Diphosphate + Thiamin monophosphate | cytoplasm | - | 1203258.5.68_5.peg | -
TMDPK: Thiamin Pyrophosphokinase (Ec 2.7.6.2) | ATP + Thiamin → AMP + H+ + Thiamine diphosphate | cytoplasm | 2.7.6.2 | LRHMDP2_RS09315 | -
TMK: thiamine kinase | ATP + Thiamin → ADP + H+ + Thiamin monophosphate | cytoplasm | 2.7.1.89 | WP_005693931.1 | -
TMN: thiaminase | H2O + Thiamin → 4-Amino-5-hydroxymethyl-2-methylpyrimidine + 4-Methyl-5-(2-hydroxyethyl)-thiazole + H+ | cytoplasm | 3.5.99.2 | LRHMDP2_RS12850 or nagB or LRHMDP2_RS02850 | -
HMPK1: hydroxymethylpyrimidine kinase (ATP) | 4-Amino-5-hydroxymethyl-2-methylpyrimidine + ATP → 4-Amino-2-methyl-5-phosphomethylpyrimidine + ADP + H+ | cytoplasm | 2.7.1.49 | LRHMDP2_RS12830 or LRHMDP2_RS11590 | -
PMPK: phosphomethylpyrimidine kinase | 4-Amino-2-methyl-5-phosphomethylpyrimidine + ATP → 2-Methyl-4-amino-5-hydroxymethylpyrimidine diphosphate + ADP | cytoplasm | 2.7.4.7 | 1203258.5.348_18.peg or 1203258.5.69_18.peg | -
HETZK: hydroxyethylthiazole kinase | 4-Methyl-5-(2-hydroxyethyl)-thiazole + ATP → 4-Methyl-5-(2-phosphoethyl)-thiazole + ADP + H+ | cytoplasm | 2.7.1.50 | LRHMDP2_RS12840 or WP_005714849.1 | -

Genes: LRHMDP2_RS12840, WP_005714849.1, LRHMDP2_RS12830, LRHMDP2_RS11590, 1203258.5.348_18.peg, 1203258.5.69_18.peg, 1203258.5.1149_21.peg, hisE, LRHMDP2_RS10485, EL173_RS06810, LRHMDP2_RS08120, LRHMDP2_RS09315, WP_005693931.1, LRHMDP2_RS12850, nagB, LRHMDP2_RS02850, LRHMDP2_RS06085, WP_005716094.1, LRHMDP2_RS12835, 1203258.5.68_5.peg